Vitamin B2 metabolism in Actinomyces cardiffensis F0333
Subsystem of AGORA 1.03 Actinomyces cardiffensis F0333, a genome-scale metabolic model of Actinomyces cardiffensis F0333. It holds 6 reactions and 5 genes.

reaction | equation | compartment | EC | gene rule | PMID
Ferroxidase | 4 Fe2+ + 4 H+ + O2 => 4 Fe3+ + 2 H2O | cytosol | 1.16.3.1 | g.32379.CDS.697 | -
flavin reductase (NAD) | H+ + NADH + Riboflavin => NAD+ + Reduced riboflavin | cytosol | 1.5.1.36, 1.5.1.41 | g.32379.CDS.484 | -
GTP diphosphokinase | ATP + GTP => AMP + Guanosine 3-diphosphate 5-triphosphate + H+ | cytosol | 2.7.6.5 | g.32379.CDS.1861 | -
5-Nucleotidase (dTMP) | H2O + NMN => phosphate + N-Ribosylnicotinamide | cytosol | 3.1.3.35, 3.1.3.5, 3.1.3.89 | g.32379.CDS.149 | -
Riboflavin Kinase | ATP + Riboflavin => ADP + FMN + H+ | cytosol | 2.7.1.26 | 888050.3.peg.194 | -
FMN Adenylyltransferase | ATP + FMN + H+ => FAD + Diphosphate | cytosol | 2.7.7.2 | 888050.3.peg.194 | -